# Cardiolipin Biosynthesis CL(16:1(9Z)/16:1(9Z)/20:3(11Z,14Z,17Z)/18:2(9Z,12Z)) (SMP0209814)

Organism: Homo sapiens
Category: Metabolite Pathway / Metabolic

## Description
Cardiolipin (CL) is an important component of the inner mitochondrial membrane where it constitutes about 20% of the total lipid composition. It is essential for the optimal function of numerous enzymes that are involved in mitochondrial energy metabolism (Wikipedia). Cardiolipin biosynthesis occurs mainly in the mitochondria, but there also exists an alternative synthesis route for CDP-diacylglycerol that takes place in the endoplasmic reticulum. This second route may supplement this pathway. All membrane-localized enzymes are coloured dark green in the image. First, dihydroxyacetone phosphate (or glycerone phosphate) from glycolysis is used by the cytosolic enzyme glycerol-3-phosphate dehydrogenase [NAD(+)] to synthesize sn-glycerol 3-phosphate. Second, the mitochondrial outer membrane enzyme glycerol-3-phosphate acyltransferase esterifies an acyl-group to the sn-1 position of sn-glycerol 3-phosphate to form 1-acyl-sn-glycerol 3-phosphate (lysophosphatidic acid or LPA). Third, the enzyme 1-acyl-sn-glycerol-3-phosphate acyltransferase converts LPA into phosphatidic acid (PA or 1,2-diacyl-sn-glycerol 3-phosphate) by esterifying an acyl-group to the sn-2 position of the glycerol backbone. PA is then transferred to the inner mitochondrial membrane to continue cardiolipin synthesis. Fourth, magnesium-dependent phosphatidate cytidylyltransferase catalyzes the conversion of PA into CDP-diacylglycerol. Fifth, CDP-diacylglycerol--glycerol-3-phosphate 3-phosphatidyltransferase synthesizes phosphatidylglycerophosphate (PGP). Sixth, phosphatidylglycerophosphatase and protein-tyrosine phosphatase dephosphorylates PGP to form phosphatidylglycerol (PG). Last, cardiolipin synthase catalyzes the synthesis of cardiolipin by transferring a phosphatidyl group from a second CDP-diacylglycerol to PG. It requires a divalent metal cation cofactor.

## References
PMID 16678169, PMID 21173190, PMID 22409430, PMID 18238778, PMID 16460752, PMID 24549054, PMID 7772607, PMID 14702039, PMID 17974005